Gut microbiome atlas model msp_1071: Synthesis and degradation of ketone bodies
Organism: [Coprobacillus] sp. CAG:826 (metagenomic species pangenome msp_1071)
3 reactions.
The model file names no subsystems; reactions are grouped by the subsystem or pathway that their identifiers have in BiGG, VMH, KEGG or MetaCyc, so a group may be only a fragment of its pathway.

- HMG-CoA <=> Acetyl-CoA + Acetoacetate in the cytosol. (S)-3-Hydroxy-3-methylglutaryl-CoA acetoacetate-lyase (EC 4.1.3.4), no gene assigned.
- Succinyl-CoA + Acetoacetate <=> Succinate + Acetoacetyl-CoA in the cytosol. Succinyl-CoA:3-oxo-acid CoA-transferase (EC 2.8.3.5), no gene assigned.
- NAD + (R)-3-Hydroxybutanoate <=> NADH + H+ + Acetoacetate in the cytosol. (R)-3-Hydroxybutanoate:NAD+ oxidoreductase (EC 1.1.1.30), no gene assigned.